iECUMN_1333 (pascalaldo/bigg_models_data): Reactions with no subsystem
Organism: an organism or community that the file does not name
16 reactions and 12 genes.

1. E. coli biomass objective function (iJO1366) - WT - with 53.95 GAM estimate (Ec_biomass_iJO1366_WT_53p95M)
   0.255712 L-Glutamine [cytosol] + 9.8e-05 Succinyl-CoA [cytosol] + 0.009618 phosphatidylethanolamine (dihexadec-9enoyl, n-C16:1) [cytosol] + 0.001961 Phosphatidylglycerol (dioctadec-11-enoyl, n-C18:1) [periplasm] + 0.000673 three disacharide linked murein units (tetrapeptide crosslinked tetrapeptide (A2pm->D-ala) & tetrapeptide corsslinked tetrapeptide (A2pm->D-ala)) (middle of chain) [periplasm] + 0.000223 Menaquinol 8 [cytosol] + 0.008151 core oligosaccharide lipid A [extracellular space] + 0.000116 bis-molybdopterin guanine dinucleotide [cytosol] + 0.154187 Glycogen [cytosol] + 0.000223 10-Formyltetrahydrofolate [cytosol] + 0.000223 2-Demethylmenaquinol 8 [cytosol] + 0.000307 nickel [cytosol] + 0.000335 NADPH [cytosol] + 0.214798 L-Proline [cytosol] + 0.411184 L-Valine [cytosol] + 2e-06 Biotin [cytosol] + 0.140101 UTP [cytosol] + 0.024805 dATP [cytosol] + 48.7529 H2O [cytosol] + 0.00118 cardiolipin (tetraoctadec-11-enoyl, n-C18:1) [periplasm] + 0.246506 L-Threonine [cytosol] + 3e-06 lipoate (protein bound) [cytosol] + 0.000223 Siroheme [cytosol] + 0.092056 L-Histidine [cytosol] + 0.000658 Mn2+ [cytosol] + 0.28742 L-Arginine [cytosol] + 0.180021 L-Phenylalanine [cytosol] + 0.129799 CTP [cytosol] + 0.008253 magnesium [cytosol] + 0.000605 two disacharide linked murein units, tripeptide crosslinked tetrapeptide (A2pm->D-ala) (middle of chain) [periplasm] + 0.000279 Acetyl-CoA [cytosol] + 0.006388 Fe2+ [cytosol] + 0.006744 Spermidine [cytosol] + 2.4e-05 Co2+ [cytosol] + 0.000248 [4Fe-4S] iron-sulfur cluster [cytosol] + 0.000324 Zinc [cytosol] + 0.024805 dTTP [cytosol] + 0.000223 S-Adenosyl-L-methionine [cytosol] + 0.002288 Phosphatidylglycerol (dioctadec-11-enoyl, n-C18:1) [cytosol] + 0.595297 Glycine [cytosol] + 0.005448 two disacharide linked murein units, tetrapeptide corsslinked tetrapeptide (A2pm->D-ala) (middle of chain) [periplasm] + 0.000223 Heme O [cytosol] + 0.012747 phosphatidylethanolamine (dioctadec-11-enoyl, n-C18:1) [periplasm] + 0.024732 phosphatidylethanolamine (dihexadec-9enoyl, n-C16:1) [periplasm] + 0.333448 L-Lysine [cytosol] + 0.234232 L-Aspartate [cytosol] + 0.000223 Reduced glutathione [cytosol] + 0.012379 Ammonium [cytosol] + 0.03327 Putrescine [cytosol] + 0.007428 Fe3+ [cytosol] + 0.000223 FAD [cytosol] + 3.1e-05 Malonyl-CoA [cytosol] + 0.000223 Enterochelin [cytosol] + 0.004439 Phosphatidylglycerol (dihexadec-9-enoyl, n-C16:1) [cytosol] + 0.005381 two linked disacharide tetrapeptide murein units (uncrosslinked, middle of chain) [periplasm] + 0.000223 Riboflavin [cytosol] + 0.149336 L-Methionine [cytosol] + 0.234232 L-Asparagine [cytosol] + 0.088988 L-Cysteine [cytosol] + 0.209121 GTP [cytosol] + 5.5e-05 Undecaprenyl diphosphate [cytosol] + 2.5e-05 [2Fe-2S] iron-sulfur cluster [cytosol] + 0.004957 phosphatidylethanolamine (dioctadec-11-enoyl, n-C18:1) [cytosol] + 0.18569 potassium [cytosol] + 0.055234 L-Tryptophan [cytosol] + 0.012366 phosphatidylethanolamine (dihexadecanoyl, n-C16:0) [cytosol] + 0.004952 Calcium [cytosol] + 0.000223 5-Methyltetrahydrofolate [cytosol] + 0.005707 Phosphatidylglycerol (dihexadecanoyl, n-C16:0) [cytosol] + 0.000112 NADP+ [cytosol] + 0.000674 Cu2+ [cytosol] + 0.255712 L-Glutamate [cytosol] + 0.000168 CoA [cytosol] + 0.000223 Pyridoxal 5'-phosphate [cytosol] + 0.000223 Thiamine diphosphate [cytosol] + 0.000223 Protoheme [cytosol] + 0.437778 L-Leucine [cytosol] + 7e-06 Molybdate [cytosol] + 0.004952 Chloride [cytosol] + 0.025612 dGTP [cytosol] + 0.025612 dCTP [cytosol] + 0.000223 5,10-Methylenetetrahydrofolate [cytosol] + 0.000223 Adenosylcobalamin [cytosol] + 0.002944 cardiolipin (tetrahexadecanoyl, n-C16:0) [periplasm] + 0.133993 L-Tyrosine [cytosol] + 0.031798 phosphatidylethanolamine (dihexadecanoyl, n-C16:0) [periplasm] + 0.001345 two linked disacharide tripeptide murein units (uncrosslinked, middle of chain) [periplasm] + 0.000223 5,6,7,8-Tetrahydrofolate [cytosol] + 4.5e-05 NADH [cytosol] + 0.003805 Phosphatidylglycerol (dihexadec-9-enoyl, n-C16:1) [periplasm] + 0.004892 Phosphatidylglycerol (dihexadecanoyl, n-C16:0) [periplasm] + 0.499149 L-Alanine [cytosol] + 0.000223 Ubiquinol-8 [cytosol] + 0.282306 L-Isoleucine [cytosol] + 0.209684 L-Serine [cytosol] + 0.004126 Sulfate [cytosol] + 7e-06 molybdopterin cytosine dinucleotide [cytosol] + 7e-06 molybdopterin guanine dinucleotide [cytosol] + 0.001787 NAD+ [cytosol] + 0.00229 cardiolipin (tetrahexadec-9-enoyl, n-C16:1) [periplasm] + 54.12 ATP [cytosol] + 0.000223 chorismate [cytosol] → 53.95 H+ [cytosol] + 53.9459 Phosphate [cytosol] + 53.95 ADP [cytosol] + 0.749831 Diphosphate [cytosol]

2. E. coli biomass objective function (iJO1366) - core - with 53.95 GAM estimate (Ec_biomass_iJO1366_core_53p95M)
   0.26316 L-Glutamine [cytosol] + 0.054154 phosphatidylethanolamine (dihexadec-9enoyl, n-C16:1) [cytosol] + 0.195193 potassium [cytosol] + 0.056843 L-Tryptophan [cytosol] + 0.000122 bis-molybdopterin guanine dinucleotide [cytosol] + 0.000223 10-Formyltetrahydrofolate [cytosol] + 0.000323 nickel [cytosol] + 0.005205 Calcium [cytosol] + 0.221055 L-Proline [cytosol] + 0.423162 L-Valine [cytosol] + 0.144104 UTP [cytosol] + 0.026166 dATP [cytosol] + 0.027017 dCTP [cytosol] + 0.253687 L-Threonine [cytosol] + 0.094738 L-Histidine [cytosol] + 0.000223 Siroheme [cytosol] + 0.000691 Mn2+ [cytosol] + 0.295792 L-Arginine [cytosol] + 48.6015 H2O [cytosol] + 0.133508 CTP [cytosol] + 0.008675 magnesium [cytosol] + 0.013894 two disacharide linked murein units, pentapeptide crosslinked tetrapeptide (A2pm->D-ala) (middle of chain) [periplasm] + 0.006715 Fe2+ [cytosol] + 2.5e-05 Co2+ [cytosol] + 0.000341 Zinc [cytosol] + 0.026166 dTTP [cytosol] + 0.000223 S-Adenosyl-L-methionine [cytosol] + 5.5e-05 Undecaprenyl diphosphate [cytosol] + 0.612638 Glycine [cytosol] + 0.000576 CoA [cytosol] + 0.000223 Thiamine diphosphate [cytosol] + 0.000223 Protoheme [cytosol] + 0.343161 L-Lysine [cytosol] + 0.241055 L-Aspartate [cytosol] + 2e-06 Biotin [cytosol] + 0.013013 Ammonium [cytosol] + 0.007808 Fe3+ [cytosol] + 0.000223 FAD [cytosol] + 0.02106 phosphatidylethanolamine (dihexadec-9enoyl, n-C16:1) [periplasm] + 0.000223 Riboflavin [cytosol] + 0.09158 L-Cysteine [cytosol] + 0.241055 L-Asparagine [cytosol] + 0.153686 L-Methionine [cytosol] + 0.215096 GTP [cytosol] + 0.017868 phosphatidylethanolamine (dihexadecanoyl, n-C16:0) [cytosol] + 54.1248 ATP [cytosol] + 0.000447 NADP+ [cytosol] + 0.000709 Cu2+ [cytosol] + 0.26316 L-Glutamate [cytosol] + 0.000223 Pyridoxal 5'-phosphate [cytosol] + 0.450531 L-Leucine [cytosol] + 7e-06 Molybdate [cytosol] + 0.019456 KDO(2)-lipid IV(A) [extracellular space] + 0.027017 dGTP [cytosol] + 0.005205 Chloride [cytosol] + 0.000223 5,10-Methylenetetrahydrofolate [cytosol] + 0.137896 L-Tyrosine [cytosol] + 0.045946 phosphatidylethanolamine (dihexadecanoyl, n-C16:0) [periplasm] + 0.000223 5,6,7,8-Tetrahydrofolate [cytosol] + 0.185265 L-Phenylalanine [cytosol] + 0.00026 [4Fe-4S] iron-sulfur cluster [cytosol] + 0.513689 L-Alanine [cytosol] + 2.6e-05 [2Fe-2S] iron-sulfur cluster [cytosol] + 0.290529 L-Isoleucine [cytosol] + 0.215792 L-Serine [cytosol] + 0.004338 Sulfate [cytosol] + 0.000223 2-Octaprenyl-6-hydroxyphenol [cytosol] + 0.001831 NAD+ [cytosol] → 53.95 H+ [cytosol] + 53.9457 Phosphate [cytosol] + 53.95 ADP [cytosol] + 0.773903 Diphosphate [cytosol]

3. 6 deoxy 5 ketofructose 1 phosphate synthase 2 (from fdp) (DKFPS2), EC 2.2.1.11
   D-Fructose 1,6-bisphosphate + Methylglyoxal → Glyceraldehyde 3-phosphate + 6-deoxy-5-ketofructose 1-phosphate  (cytosol)
   Genes: fbp2

4. 2,3-dehydroadipyl-CoA hydratase (DHACOAH), EC 4.2.1.17
   2,3-dehydroadipyl-CoA + H2O → (3S)-3-Hydroxyadipyl-CoA  (cytosol)
   Genes: fadB or fadJ

5. Nicotinamide ribonucleotide phosphohydrolase (NMNHYD), EC 3.1.3.-, 3.1.3.5
   H2O + NMN → Phosphate + N-Ribosylnicotinamide  (cytosol)
   Genes: ECUMN_4472

6. glucosyltransferase III (LPS core synthesis) (GLCTR3)
   glucosyl-galactosyl-glucosyl-inner core oligosaccharide lipid A + UDPglucose → UDP + glucosyl-glucosyl-galactosyl-glucosyl-inner core oligosaccharide lipid A + H+  (cytosol)
   Genes: ECUMN_4141

7. Nicotinate D-ribonucleotide synthase (ATP) (NICRNS), EC 2.7.1.173
   Nicotinate D-ribonucleoside + ATP → Nicotinate D-ribonucleotide + ADP + H+  (cytosol)
   Genes: ECUMN_4472

8. URFGTT, EC 2.1.1.163, 2.1.1.201
   2-Octaprenyl-6-methoxy-1,4-benzoquinone + S-Adenosyl-L-methionine → 2-Octaprenyl-3-methyl-6-methoxy-1,4-benzoquinone + S-Adenosyl-L-homocysteine + H+  (cytosol)
   Genes: ECUMN_4359

9. L-sorbosone dehydrogenase (SBDH)
   D-Sorbitol 6-phosphate + NADP+ → NADPH + Sorbose 1-phosphate + H+  (cytosol)
   Genes: ECUMN_4548

10. beta-fructofuranosidase (FFSDr)
   H2O + Sucrose 6-phosphate → D-Glucose 6-phosphate + D-Fructose  (cytosol)
   Genes: ECUMN_2692

11. Ribulose-5-P Synthetase (RU5PS)
   Formaldehyde + D-Ribulose 5-phosphate → Arabino-3-hexulose-6-P  (cytosol)
   Genes: ECUMN_2963

12. Arabino-3-hexulose-6-P Isomerase (AH6PI)
   Arabino-3-hexulose-6-P → D-Fructose 6-phosphate  (cytosol)
   Genes: ECUMN_2964

13. raffinose hydrolyzing enzyme (RAFH), EC 3.2.1.26
   H2O + Raffinose → Melibiose + D-Fructose  (cytosol)
   Genes: ECUMN_2692

14. (S)-Malate:(acceptor) oxidoreductase (DMALRED), EC 1.1.5.4
   FAD + L-Malate → FADH2 + Oxaloacetate  (cytosol)
   Genes: ECUMN_2546

15. S-adenosylmethione:2-demethylmenaquinone methyltransferase (AMMQT8_2)
   2-Demethylmenaquinone 8 + S-Adenosyl-L-methionine → Menaquinone 8 + S-Adenosyl-L-homocysteine + H+  (cytosol)
   Genes: ECUMN_4359

16. aldose reductase (acetol) (ALR3)
   NADPH + H+ + Acetol → NADP+ + (S)-Propane-1,2-diol  (cytosol)
   Genes: ECUMN_2348